Cofactor and Prosthetic Group Biosynthesis in an organism or community that the file does not name
Subsystem of SRR9220458.asm1 (Gibbons-Lab/2021_microbiome_course_data), a genome-scale metabolic model of an organism or community that the file does not name. It holds 116 reactions and 100 genes.
The model file names no subsystems; reactions are grouped by the subsystem or pathway that their identifiers have in BiGG, VMH, KEGG or MetaCyc, so a group may be only a fragment of its pathway.

- Chorismate + L-Glutamine → 4-amino-4-deoxychorismate + L-Glutamate in the cytosol. 4-amino-4-deoxychorismate synthase (EC 2.6.1.85), encoded by k141_638_57 or k141_638_58 or (k141_638_57 and k141_638_58). Rhea 11672, 11673; KEGG R01716; MetaNetX MNXR95440.
- 4-amino-4-deoxychorismate → 4-Aminobenzoate + H+ + Pyruvate in the cytosol. 4-aminobenzoate synthase (EC 4.1.3.38), encoded by k141_638_58. Rhea 16201, 16202; KEGG R05553; MetaNetX MNXR95436.
- 4-Aminobenzoate + 6-hydroxymethyl-dihydropterin pyrophosphate → Dihydropteroate + Diphosphate in the cytosol. Dihydropteroate synthase (EC 2.5.1.15), encoded by k141_419_10. Rhea 19949, 19950; KEGG R03067; MetaNetX MNXR140085.
- ATP + Dihydropteroate + L-Glutamate → ADP + 7,8-Dihydrofolate + H+ + Phosphate in the cytosol. Dihydrofolate synthase (EC 6.3.2.12, 6.3.2.17), encoded by k141_136_13 or k141_304_24. Rhea 23584, 23585; KEGG R02237; MetaNetX MNXR140043.
- 7,8-Dihydrofolate + H+ + Nicotinamide adenine dinucleotide phosphate - reduced ⇌ Nicotinamide adenine dinucleotide phosphate + 5,6,7,8-Tetrahydrofolate in the cytosol. Dihydrofolate reductase (EC 1.5.1.3), encoded by k141_213_14 or k141_419_10 or k141_79_31. Rhea 15009, 15010; KEGG R00939; MetaNetX MNXR97401.
- Glyceraldehyde 3-phosphate + H+ + Pyruvate → CO2 + 1-deoxy-D-xylulose 5-phosphate in the cytosol. 1-deoxy-D-xylulose 5-phosphate synthase (EC 2.2.1.7), encoded by k141_79_112. Rhea 12605, 12606; KEGG R05636; MetaNetX MNXR97831.
- 1-deoxy-D-xylulose 5-phosphate + H+ + Nicotinamide adenine dinucleotide phosphate - reduced → 2-C-methyl-D-erythritol 4-phosphate + Nicotinamide adenine dinucleotide phosphate in the cytosol. 1-deoxy-D-xylulose reductoisomerase (EC 1.1.1.267), encoded by k141_304_8. Rhea 13717, 13718; KEGG R05688; MetaNetX MNXR97830.
- 2-C-methyl-D-erythritol 4-phosphate + CTP + H+ → 4-(cytidine 5'-diphospho)-2-C-methyl-D-erythritol + Diphosphate in the cytosol. 2-C-methyl-D-erythritol 4-phosphate cytidylyltransferase (EC 2.7.7.60), encoded by k141_466_17 or k141_81_1. Rhea 13429, 13430; KEGG R05633; MetaNetX MNXR96807.
- 4-(cytidine 5'-diphospho)-2-C-methyl-D-erythritol + ATP → 2-phospho-4-(cytidine 5'-diphospho)-2-C-methyl-D-erythritol + ADP + H+ in the cytosol. 4-(cytidine 5'-diphospho)-2-C-methyl-D-erythritol kinase (EC 2.7.1.148), encoded by k141_463_6. Rhea 18437, 18438; KEGG R05634; MetaNetX MNXR96558.
- 2-phospho-4-(cytidine 5'-diphospho)-2-C-methyl-D-erythritol → 2-C-methyl-D-erythritol 2,4-cyclodiphosphate + CMP in the cytosol. 2-C-methyl-D-erythritol 2,4-cyclodiphosphate synthase (EC 4.6.1.12), encoded by k141_466_17. Rhea 23864, 23865; KEGG R05637; MetaNetX MNXR101424.
- 2-C-methyl-D-erythritol 2,4-cyclodiphosphate + Nicotinamide adenine dinucleotide - reduced → 1-hydroxy-2-methyl-2-(E)-butenyl 4-diphosphate + H2O + Nicotinamide adenine dinucleotide in the cytosol. 2C-methyl-D-erythritol 2,4 cyclodiphosphate dehydratase, encoded by k141_213_19. MetaNetX MNXR101448.
- 1-hydroxy-2-methyl-2-(E)-butenyl 4-diphosphate + H+ + Nicotinamide adenine dinucleotide - reduced → Dimethylallyl diphosphate + H2O + Nicotinamide adenine dinucleotide in the cytosol. 1-hydroxy-2-methyl-2-(E)-butenyl 4-diphosphate reductase (dmpp) (EC 1.17.1.2), encoded by k141_565_70 or k141_565_71. MetaNetX MNXR97524.
- Dimethylallyl diphosphate + Isopentenyl diphosphate → Geranyl diphosphate + Diphosphate in the cytosol. Dimethylallyltranstransferase (EC 2.5.1.1), encoded by k141_79_111. Rhea 22408, 22409; KEGG R01658; MetaNetX MNXR97512.
- Geranyl diphosphate + Isopentenyl diphosphate → Farnesyl diphosphate + Diphosphate in the cytosol. Geranyltranstransferase (EC 2.5.1.10), encoded by k141_77_2 or k141_79_111. Rhea 19361, 19362; KEGG R02003; MetaNetX MNXR99634.
- Farnesyl diphosphate + 8 Isopentenyl diphosphate + H+ → 8 Diphosphate + Undecaprenyl diphosphate in the cytosol. Undecaprenyl diphosphate synthase (EC 2.5.1.31), encoded by k141_77_2 or (k141_77_2 and k141_79_111). MetaNetX MNXR105043.
- Isopentenyl diphosphate ⇌ Dimethylallyl diphosphate in the cytosol. Isopentenyl-diphosphate D-isomerase (EC 5.3.3.2), encoded by k141_68_4. Rhea 23284, 23285; KEGG R01123; MetaNetX MNXR100796.
- 1-hydroxy-2-methyl-2-(E)-butenyl 4-diphosphate + H+ + Nicotinamide adenine dinucleotide - reduced → H2O + Isopentenyl diphosphate + Nicotinamide adenine dinucleotide in the cytosol. 1-hydroxy-2-methyl-2-(E)-butenyl 4-diphosphate reductase (ipdp) (EC 1.17.1.2), encoded by k141_565_70 or k141_565_71. MetaNetX MNXR100874.
- 1-deoxy-D-xylulose 5-phosphate + Nicotinamide adenine dinucleotide + O-Phospho-4-hydroxy-L-threonine → CO2 + 2 H2O + H+ + Nicotinamide adenine dinucleotide - reduced + Pyridoxine 5'-phosphate + Phosphate in the cytosol. Pyridoxine 5'-phosphate synthase, no gene assigned. MetaNetX MNXR102439.
- O2 + Pyridoxine 5'-phosphate → Hydrogen peroxide + Pyridoxal 5'-phosphate in the cytosol. Pyridoxine 5'-phosphate oxidase (EC 1.4.3.5), encoded by k141_567_97. Rhea 15149, 15150; KEGG R00278; MetaNetX MNXR102438.
- D-Alanine + Pyridoxal 5'-phosphate → Pyridoxamine 5'-phosphate + Pyruvate in the cytosol. D-alanine transaminase, encoded by k141_335_27. Rhea 28562, 28563; KEGG R01147; MetaNetX MNXR95697.
- H2O + O2 + Pyridoxamine 5'-phosphate → Hydrogen peroxide + Ammonium + Pyridoxal 5'-phosphate in the cytosol. Pyridoxamine 5'-phosphate oxidase (EC 1.4.3.5), encoded by k141_567_97. Rhea 15817, 15818; KEGG R00277; MetaNetX MNXR103355.
- L-Alanine + Pyridoxal 5'-phosphate → Pyridoxamine 5'-phosphate + Pyruvate in the cytosol. Alanine transaminase, encoded by k141_335_27. Rhea 30023, 30024; MetaNetX MNXR95699.
- H2O + Pyridoxal 5'-phosphate → Phosphate + Pyridoxal in the cytosol. Pyridoxal 5-phosphate phosphatase (EC 3.1.3.74), encoded by k141_206_24. Rhea 20533, 20534; KEGG R00173; MetaNetX MNXR103368.
- H2O + Pyridoxine 5'-phosphate → Phosphate + Pyridoxine in the cytosol. Pyridoxine 5-phosphate phosphatase (EC 3.1.3.74), encoded by k141_206_24. Rhea 25112, 25113; KEGG R01911; MetaNetX MNXR102440.
- ATP + Pyridoxine → ADP + H+ + Pyridoxine 5'-phosphate in the cytosol. Pyridoxine kinase (EC 2.7.1.35), encoded by k141_445_24. Rhea 25108, 25109; KEGG R01909; MetaNetX MNXR103362.
- ATP + L-Cysteine + 1-deoxy-D-xylulose 5-phosphate + L-Tyrosine → 4-Hydroxy-benzyl alcohol + 4-Methyl-5-(2-phosphoethyl)-thiazole + L-Alanine + AMP + CO2 + H2O + H+ + Diphosphate in the cytosol. Thiazole phosphate synthesis, encoded by k141_186_21 or k141_358_26 or k141_462_11 or k141_79_129 or (k141_358_26 and k141_79_129) or (k141_437_38 and k141_79_129) or (k141_358_26 and k141_437_38 and k141_460_2) or (k141_358_26 and k141_437_38 and k141_79_129). MetaNetX MNXR104858.
- 2-Methyl-4-amino-5-hydroxymethylpyrimidine diphosphate + 4-Methyl-5-(2-phosphoethyl)-thiazole + H+ → Diphosphate + Thiamin monophosphate in the cytosol. Thiamine-phosphate diphosphorylase (EC 2.5.1.3), encoded by k141_38_2 or k141_38_3. Rhea 22328, 22329; KEGG R03223; MetaNetX MNXR104908.
- ATP + Thiamin monophosphate → ADP + Thiamine diphosphate in the cytosol. Thiamine-phosphate kinase (EC 2.7.4.16), encoded by k141_637_8. Rhea 15913, 15914; KEGG R00617; MetaNetX MNXR104907.
- H2O + Thiamine diphosphate → H+ + Phosphate + Thiamin monophosphate in the cytosol. Thiamin pyrophosphatase (EC 3.6.1.-, 3.6.1.15), encoded by k141_608_6. Rhea 27998, 27999; KEGG R00615; MetaNetX MNXR104756.
- L-Cysteine + Dethiobiotin ⇌ L-Alanine + Biotin + 2 H+ in the cytosol. Biotin synthase (ala-L producing), encoded by k141_180_3. MetaNetX MNXR96341.
- Dethiobiotin + 2 Sulfur ⇌ Biotin + Hydrogen sulfide in the cytosol. Biotin synthase (EC 2.8.1.6), encoded by k141_180_3 or k141_462_12. MetaNetX MNXR138148.
- ATP + L-Glutamate + TRNA (Glu) → AMP + L-Glutamyl-tRNA(Glu) + Diphosphate in the cytosol. Glutamyl-tRNA synthetase (EC 6.1.1.17, 6.1.1.24), encoded by k141_206_28 or k141_79_37. KEGG R05578; MetaNetX MNXR100295.
- L-Glutamyl-tRNA(Glu) + H+ + Nicotinamide adenine dinucleotide phosphate - reduced → L-Glutamate 1-semialdehyde + Nicotinamide adenine dinucleotide phosphate + TRNA (Glu) in the cytosol. Glutamyl-tRNA reductase (EC 1.2.1.70), encoded by k141_445_42. KEGG R04109; MetaNetX MNXR100294.
- L-Glutamate 1-semialdehyde ⇌ 5-Amino-4-oxopentanoate in the cytosol. Glutamate-1-semialdehyde aminotransferase (EC 5.4.3.8), encoded by k141_445_47. Rhea 14265, 14266; KEGG R02272; MetaNetX MNXR99850.
- 2 5-Amino-4-oxopentanoate → 2 H2O + H+ + Porphobilinogen in the cytosol. Porphobilinogen synthase (EC 4.2.1.24), encoded by k141_445_46. Rhea 24064, 24065; KEGG R00036; MetaNetX MNXR103095.
- H2O + 4 Porphobilinogen → Hydroxymethylbilane + 4 Ammonium in the cytosol. Hydroxymethylbilane synthase (EC 2.5.1.61, 4.3.1.8), encoded by k141_445_44. Rhea 13185, 13186; KEGG R00084; MetaNetX MNXR100658.
- Hydroxymethylbilane → H2O + Uroporphyrinogen III in the cytosol. Uroporphyrinogen-III synthase (EC 4.2.1.75), encoded by k141_445_45. Rhea 18965, 18966; KEGG R03165; MetaNetX MNXR105139.
- 2 S-Adenosyl-L-methionine + Uroporphyrinogen III → 2 S-Adenosyl-L-homocysteine + Dihydrosirohydrochlorin + H+ in the cytosol. Uroporphyrinogen methyltransferase (EC 2.1.1.107), encoded by k141_445_45. Rhea 32459, 32460; KEGG R03194; MetaNetX MNXR105137.
- Dihydrosirohydrochlorin + Nicotinamide adenine dinucleotide → H+ + Nicotinamide adenine dinucleotide - reduced + Sirohydrochlorin in the cytosol. Sirohydrochlorin dehydrogenase (NAD) (EC 1.3.1.76), encoded by k141_445_45. Rhea 15613, 15614; KEGG R03947; MetaNetX MNXR104373.
- Fe2+ + Sirohydrochlorin → 3 H+ + Siroheme in the cytosol. Sirohydrochlorin ferrochelatase (EC 4.99.1.4), encoded by k141_445_45. Rhea 24360, 24361; KEGG R02864; MetaNetX MNXR104375.
- 4 H+ + Uroporphyrinogen III → 4 CO2 + Coproporphyrinogen III in the cytosol. Uroporphyrinogen decarboxylase (uroporphyrinogen III) (EC 4.1.1.37), no gene assigned. Rhea 19865, 19866; KEGG R03197; MetaNetX MNXR105140.
- Coproporphyrinogen III + 2 H+ + O2 → 2 CO2 + 2 H2O + Protoporphyrinogen IX in the cytosol. Coproporphyrinogen oxidase (O2 required) (EC 1.3.3.3), encoded by k141_118_3 or k141_413_28. Rhea 18257, 18258; KEGG R03220; MetaNetX MNXR96880.
- 1.5 O2 + Protoporphyrinogen IX → 3 H2O + Protoporphyrin in the cytosol. Protoporphyrinogen oxidase (aerobic) (EC 1.3.3.4), encoded by k141_183_13. MetaNetX MNXR103128.
- 2 S-Adenosyl-L-methionine + Coproporphyrinogen III → 2 CO2 + 2 5'-Deoxyadenosine + 2 L-Methionine + Protoporphyrinogen IX in the cytosol. Oxygen Independent coproporphyrinogen-III oxidase (EC 1.3.98.3, 1.3.99.22), encoded by k141_118_3 or k141_413_28. Rhea 15425, 15426; KEGG R06895; MetaNetX MNXR96881.
- 5'-Deoxyadenosine + H2O → 5'-deoxyribose + Adenine in the cytosol. 5'-deoxyadenosine nuclosidase, encoded by k141_307_32. Rhea 29859, 29860; MetaNetX MNXR95069.
- L-Glutamate + 2-Oxo-3-hydroxy-4-phosphobutanoate ⇌ 2-Oxoglutarate + O-Phospho-4-hydroxy-L-threonine in the cytosol. O-Phospho-4-hydroxy-L-threonine:2-oxoglutarate aminotransferase (EC 2.6.1.52), encoded by k141_185_13. Rhea 16573, 16574; KEGG R05085; MetaNetX MNXR102169.
- H2O + O-Phospho-4-hydroxy-L-threonine → 4-Hydroxy-L-threonine + Phosphate in the cytosol. 4-Hydroxy-L-threonine synthase (EC 4.2.3.1), encoded by k141_244_12. Rhea 30659, 30660; KEGG R05086; MetaNetX MNXR95024.
- Adenosyl cobinamide + ATP → Adenosyl cobinamide phosphate + ADP + H+ in the cytosol. Adenosyl cobinamide kinase (EC 2.7.1.156), encoded by k141_159_12 or k141_159_14. KEGG R05221; MetaNetX MNXR95465.
- 5-amino-1-(5-phospho-D-ribosyl)imidazole + H2O + Nicotinamide adenine dinucleotide → 4-Amino-2-methyl-5-phosphomethylpyrimidine + 2 Formate + 3 H+ + Nicotinamide adenine dinucleotide - reduced in the cytosol. 4-amino-2-methyl-5-phosphomethylpyrimidine synthetase, encoded by k141_460_4. MetaNetX MNXR142626.
- 4-Amino-2-methyl-5-phosphomethylpyrimidine + ATP → 2-Methyl-4-amino-5-hydroxymethylpyrimidine diphosphate + ADP in the cytosol. Phosphomethylpyrimidine kinase (EC 2.7.4.7), encoded by k141_38_3 or k141_445_24. MetaNetX MNXR143305.
- L-Aspartate + H+ → Beta-Alanine + CO2 in the cytosol. Aspartate 1-decarboxylase (EC 4.1.1.11, 4.1.1.15), encoded by k141_182_49. Rhea 19497, 19498; KEGG R00489; MetaNetX MNXR96077.
- Beta-Alanine + ATP + (R)-Pantoate → AMP + H+ + (R)-Pantothenate + Diphosphate in the cytosol. Pantothenate synthase (EC 6.3.2.1), encoded by k141_182_48. Rhea 10912, 10913; KEGG R02473; MetaNetX MNXR102345.
- ATP + (R)-Pantothenate → D-4'-Phosphopantothenate + ADP + H+ in the cytosol. Pantothenate kinase (EC 2.7.1.33), encoded by k141_445_10. Rhea 16373, 16374; KEGG R03018; MetaNetX MNXR103050.
- D-4'-Phosphopantothenate + CTP + L-Cysteine → N-((R)-4-Phosphopantothenoyl)-L-cysteine + CMP + H+ + Diphosphate in the cytosol. Phosphopantothenate-cysteine ligase (EC 6.3.2.5), encoded by k141_445_9. Rhea 19397, 19398; KEGG R04231; MetaNetX MNXR103119.
- N-((R)-4-Phosphopantothenoyl)-L-cysteine + H+ → CO2 + Pantetheine 4'-phosphate in the cytosol. Phosphopantothenoylcysteine decarboxylase (EC 4.1.1.36), encoded by k141_445_9. Rhea 16793, 16794; KEGG R03269; MetaNetX MNXR103098.
- ATP + H+ + Pantetheine 4'-phosphate → Dephospho-CoA + Diphosphate in the cytosol. Pantetheine-phosphate adenylyltransferase (EC 2.7.7.3), encoded by k141_579_10. Rhea 19801, 19802; KEGG R03035; MetaNetX MNXR95892.
- ATP + Dephospho-CoA → ADP + Coenzyme A + H+ in the cytosol. Dephospho-CoA kinase (EC 2.7.1.24), encoded by k141_445_59. Rhea 18245, 18246; KEGG R00130; MetaNetX MNXR97762.
- L-Aspartate + Ubiquinone-8 → H+ + Iminoaspartate + Ubiquinol-8 in the cytosol. L-aspartate oxidase, encoded by k141_648_7. Rhea 28683, 28684; MetaNetX MNXR96091.
- Dihydroxyacetone phosphate + Iminoaspartate → 2 H2O + Phosphate + Quinolinate in the cytosol. Quinolinate synthase (EC 2.5.1.72), encoded by k141_648_10. Rhea 25888, 25889; KEGG R04292; MetaNetX MNXR103400.
- 2 H+ + 5-Phospho-alpha-D-ribose 1-diphosphate + Quinolinate → CO2 + Nicotinate D-ribonucleotide + Diphosphate in the cytosol. Nicotinate-nucleotide diphosphorylase (carboxylating) (EC 2.4.2.19), encoded by k141_648_8. Rhea 12733, 12734; KEGG R03348; MetaNetX MNXR101980.
- L-Aspartate + Menaquinone 8 → H+ + Iminoaspartate + Menaquinol 8 in the cytosol. L-aspartate oxidase, encoded by k141_648_7. Rhea 29191, 29192; MetaNetX MNXR96092.
- L-Aspartate + Fumarate → H+ + Iminoaspartate + Succinate in the cytosol. L-aspartate oxidase (EC 1.5.99), encoded by k141_648_7. Rhea 30043, 30044; MetaNetX MNXR96093.
- L-Aspartate + O2 → Hydrogen peroxide + H+ + Iminoaspartate in the cytosol. L-aspartate oxidase (EC 1.4.3.16), encoded by k141_648_7. Rhea 25876, 25877; KEGG R00481; MetaNetX MNXR96094.
- S-Adenosyl-L-methionine + Dethiobiotin + Sulfur → Biotin + 5'-Deoxyadenosine + H+ + L-Methionine in the cytosol. Biotin synthase (EC 2.8.1.6), encoded by k141_180_3. MetaNetX MNXR138149.
- D-Ribulose 5-phosphate → 3,4-dihydroxy-2-butanone 4-phosphate + Formate in the cytosol. 3,4-Dihydroxy-2-butanone-4-phosphate synthase (EC 4.1.99.12), encoded by k141_79_168. KEGG R07281; MetaNetX MNXR97178.
- 4-(1-D-Ribitylamino)-5-aminouracil + 3,4-dihydroxy-2-butanone 4-phosphate → 6,7-Dimethyl-8-(1-D-ribityl)lumazine + 2 H2O + Phosphate in the cytosol. Riboflavin synthase (EC 2.5.1.78, 2.5.1.9), encoded by k141_79_167 or k141_79_169 or (k141_79_167 and k141_79_169). KEGG R04457; MetaNetX MNXR97501.
- 2 6,7-Dimethyl-8-(1-D-ribityl)lumazine → 4-(1-D-Ribitylamino)-5-aminouracil + Riboflavin C17H20N4O6 in the cytosol. Riboflavin synthase (EC 2.5.1.9), encoded by k141_79_167 or k141_79_169 or (k141_79_167 and k141_79_169). Rhea 20772, 20773; KEGG R00066; MetaNetX MNXR103430.
- ATP + Riboflavin C17H20N4O6 → ADP + FMN C17H19N4O9P + H+ in the cytosol. Riboflavin kinase (EC 2.7.1.26), encoded by k141_378_40. Rhea 14357, 14358; KEGG R00549; MetaNetX MNXR103429.
- ATP + FMN C17H19N4O9P + H+ → Flavin adenine dinucleotide oxidized + Diphosphate in the cytosol. FMN adenylyltransferase (EC 2.7.7.2), encoded by k141_378_40. Rhea 17237, 17238; KEGG R00161; MetaNetX MNXR95501.
- FMN C17H19N4O9P + H+ + Nicotinamide adenine dinucleotide - reduced → Reduced FMN + Nicotinamide adenine dinucleotide in the cytosol. FMN reductase (EC 1.5.1.-, 1.5.1.36, 1.5.1.39, 1.5.1.41, 1.5.1.42), encoded by k141_565_62. Rhea 21620, 21621; KEGG R05705; MetaNetX MNXR99607.
- FMN C17H19N4O9P + H+ + Nicotinamide adenine dinucleotide phosphate - reduced → Reduced FMN + Nicotinamide adenine dinucleotide phosphate in the cytosol. FMN reductase (EC 1.5.1.-, 1.5.1.38, 1.5.1.39), encoded by k141_182_46 or k141_638_78. Rhea 21624, 21625; KEGG R05706; MetaNetX MNXR99597.
- H+ + O-Succinylbenzoyl-CoA → 1,4-dihydroxy-2-napthoyl-CoA + H2O in the cytosol. 1,4-dihydroxy-2-napthoyl-CoA synthase, no gene assigned. MetaNetX MNXR97412.
- 1,4-dihydroxy-2-napthoyl-CoA + H2O → Coenzyme A + 1,4-Dihydroxy-2-naphthoate + H+ in the cytosol. 1,4-dihydroxy-2-napthoyl-CoA thioesterase, encoded by k141_240_7. MetaNetX MNXR97413.
- 1,4-Dihydroxy-2-naphthoate + All-trans-Octaprenyl diphosphate → 2-Demethylmenaquinone 8 + CO2 + H+ + Diphosphate in the cytosol. 1,4-dihydroxy-2-naphthoate octaprenyltransferase, no gene assigned. MetaNetX MNXR97406.
- 2 S-Adenosyl-L-methionine + Dethiobiotin + Sulfur → Biotin + 2 5'-Deoxyadenosine + 2 L-Methionine in the cytosol. DTBTST, encoded by k141_180_3.
- ATP + 1-deoxy-D-xylulose → ADP + 1-deoxy-D-xylulose 5-phosphate + H+ in the cytosol. 1-Deoxy-D-xylulose kinase (EC 2.7.1), encoded by k141_400_16. Rhea 27990, 27991; MetaNetX MNXR97832.
- D-Erythrose 4-phosphate + H2O + Nicotinamide adenine dinucleotide ⇌ 4-Phospho-D-erythronate + 2 H+ + Nicotinamide adenine dinucleotide - reduced in the cytosol. Erythrose 4-phosphate dehydrogenase (EC 1.2.1.72), encoded by k141_79_134. Rhea 12056, 12057; KEGG R01825; MetaNetX MNXR97842.
- 4-Phospho-D-erythronate + Nicotinamide adenine dinucleotide ⇌ H+ + Nicotinamide adenine dinucleotide - reduced + 2-Oxo-3-hydroxy-4-phosphobutanoate in the cytosol. Erythronate 4-phosphate (4per) dehydrogenase (EC 1.1.1.290), encoded by k141_185_14. Rhea 18829, 18830; KEGG R04210; MetaNetX MNXR102495.
- Reduced ferredoxin + H+ + Nicotinamide adenine dinucleotide phosphate → Oxidized ferredoxin + Nicotinamide adenine dinucleotide phosphate - reduced in the cytosol. R01195, encoded by k141_169_16.
- ATP + GDP → AMP + H+ + Guanosine 3',5'-bis(diphosphate) in the cytosol. GDP diphosphokinase (EC 2.7.6.5), encoded by k141_413_30 or k141_579_6. Rhea 28098, 28099; MetaNetX MNXR100088.
- H2O + Guanosine 3',5'-bis(diphosphate) → GDP + Diphosphate in the cytosol. Guanosine-3',5'-bis(diphosphate) 3'-diphosphatase (EC 3.1.7.2), encoded by k141_413_30 or k141_579_6. Rhea 14253, 14254; KEGG R00336; MetaNetX MNXR103109.
- Reduced glutathione + H2O → Cys Gly + L-Glutamate in the periplasm. Glutathione hydralase (periplasmic) (EC 3.4.19.13), no gene assigned. Rhea 28807, 28808; KEGG R00494; MetaNetX MNXR100136.
- GTP + H2O → 2-Amino-4-hydroxy-6-(erythro-1,2,3-trihydroxypropyl)dihydropteridine triphosphate + Formate + H+ in the cytosol. GTP cyclohydrolase I (EC 3.5.4.16), encoded by k141_419_8. Rhea 17473, 17474; KEGG R00424; MetaNetX MNXR100453.
- 2-Amino-4-hydroxy-6-(erythro-1,2,3-trihydroxypropyl)dihydropteridine triphosphate + H2O → Dihydroneopterin monophosphate + H+ + Diphosphate in the cytosol. Dihydroneopterin triphosphate pyrophosphatase (EC 3.6.1.67), encoded by k141_204_7 or k141_279_15 or k141_364_4 or k141_376_8 or k141_399_42. Rhea 25302, 25303; KEGG R04638; MetaNetX MNXR97680.
- Dihydroneopterin monophosphate + H2O → Dihydroneopterin + Phosphate in the cytosol. Dihydroneopterin monophosphate dephosphorylase (EC 3.6.1.-), encoded by k141_204_7 or k141_279_15 or k141_376_8 or k141_399_42. Rhea 25306, 25307; KEGG R04621; MetaNetX MNXR126238.
- Dihydroneopterin ⇌ 6-hydroxymethyl dihydropterin + Glycolaldehyde in the cytosol. Dihydroneopterin aldolase reversible (EC 4.1.2.25), encoded by k141_424_4. Rhea 10540, 10541; KEGG R03504; MetaNetX MNXR125603.
- 6-hydroxymethyl dihydropterin + ATP → 6-hydroxymethyl-dihydropterin pyrophosphate + AMP + H+ in the cytosol. 6-hydroxymethyl-dihydropterin pyrophosphokinase (EC 2.7.6.3), encoded by k141_419_11. Rhea 11412, 11413; KEGG R03503; MetaNetX MNXR100694.
- GTP + 3 H2O → 2,5-Diamino-6-(ribosylamino)-4-(3H)-pyrimidinone 5'-phosphate + Formate + 2 H+ + Diphosphate in the cytosol. GTP cyclohydrolase II (25drapp) (EC 3.5.4.25), encoded by k141_79_168. Rhea 23704, 23705; KEGG R00425; MetaNetX MNXR100455.
- 2,5-Diamino-6-(ribosylamino)-4-(3H)-pyrimidinone 5'-phosphate + H2O + H+ → 5-Amino-6-(5'-phosphoribosylamino)uracil + Ammonium in the cytosol. Diaminohydroxyphosphoribosylaminopryrimidine deaminase (25drapp) (EC 3.5.4.26), encoded by k141_79_166. Rhea 21868, 21869; KEGG R03459; MetaNetX MNXR97435.
- 5-Amino-6-(5'-phosphoribosylamino)uracil + H+ + Nicotinamide adenine dinucleotide phosphate - reduced → 5-Amino-6-(5'-phosphoribitylamino)uracil + Nicotinamide adenine dinucleotide phosphate in the cytosol. 5-amino-6-(5-phosphoribosylamino)uracil reductase (EC 1.1.1.193), encoded by k141_79_166. Rhea 17845, 17846; KEGG R03458; MetaNetX MNXR95898.
- 5-Amino-6-(5'-phosphoribitylamino)uracil + H2O → 4-(1-D-Ribitylamino)-5-aminouracil + Phosphate in the cytosol. Pyrimidine phosphatase (EC 3.1.3.-, 3.1.3.104), encoded by k141_638_64 or (k141_79_167 and k141_79_169). Rhea 25197, 25198; KEGG R07280; MetaNetX MNXR96145.
- ATP + GTP → AMP + Guanosine 3'-diphosphate 5'-triphosphate + H+ in the cytosol. GTP diphosphokinase (EC 2.7.6.5), encoded by k141_413_30 or k141_579_6. Rhea 22088, 22089; KEGG R00429; MetaNetX MNXR100457.
- Guanosine 3'-diphosphate 5'-triphosphate + H2O → GTP + Diphosphate in the cytosol. Guanosine 3'-diphosphate 5'-triphosphate 3'-diphosphatase (EC 3.1.7.2), encoded by k141_413_30. Rhea 33055, 33056; MetaNetX MNXR100094.
- 4-Methyl-5-(2-hydroxyethyl)-thiazole + ATP → 4-Methyl-5-(2-phosphoethyl)-thiazole + ADP + H+ in the cytosol. Hydroxyethylthiazole kinase (EC 2.7.1.50), encoded by k141_219_12 or k141_38_2 or k141_462_11 or k141_91_18. Rhea 24212, 24213; KEGG R04448; MetaNetX MNXR100611.
- 4-Amino-5-hydroxymethyl-2-methylpyrimidine + ATP → 4-Amino-2-methyl-5-phosphomethylpyrimidine + ADP + H+ in the cytosol. Hydroxymethylpyrimidine kinase (ATP) (EC 2.7.1.49), encoded by k141_38_3. MetaNetX MNXR143164.
- Chorismate ⇌ Isochorismate in the cytosol. Isochorismate synthase (EC 5.4.4.2), no gene assigned. Rhea 18985, 18986; KEGG R01717; MetaNetX MNXR100784.
- H2O + Isochorismate → 2,3-Dihydro-2,3-dihydroxybenzoate + Pyruvate in the cytosol. Isochorismatase (EC 3.3.2.1), no gene assigned. Rhea 11112, 11113; KEGG R03037; MetaNetX MNXR100785.
- 2,3-Dihydro-2,3-dihydroxybenzoate + Nicotinamide adenine dinucleotide ⇌ 2,3-Dihydroxybenzoate + H+ + Nicotinamide adenine dinucleotide - reduced in the cytosol. 2,3-dihydro-2,3-dihydroxybenzoate dehydrogenase (EC 1.3.1.28), encoded by k141_79_31. Rhea 23824, 23825; KEGG R01505; MetaNetX MNXR97368.
- 2,3-Dihydroxybenzoate + ATP + H+ → (2,3-Dihydroxybenzoyl)adenylate + Diphosphate in the cytosol. 2,3-dihydroxybenzoate adenylate synthase (EC 2.7.7.58), no gene assigned. Rhea 20229, 20230; KEGG R01504; MetaNetX MNXR97369.
- 3 (2,3-Dihydroxybenzoyl)adenylate + 3 L-seryl-AMP → 6 AMP + Enterochelin + 10 H+ in the cytosol. Enterochelin synthase, no gene assigned. Rhea 28566, 28567; MetaNetX MNXR97933.
- ATP + L-Threonine → ADP + H+ + L-Threonine O-3-phosphate in the cytosol. L threonine kinase (EC 2.7.1.177), encoded by k141_241_26. Rhea 33707, 33708; KEGG R06531; MetaNetX MNXR101251.
- H+ + L-Threonine O-3-phosphate → D-1-Aminopropan-2-ol O-phosphate + CO2 in the cytosol. L threonine phosphate decarboxylase (EC 4.1.1.81), encoded by k141_445_20 or k141_445_63. Rhea 11492, 11493; KEGG R06530; MetaNetX MNXR104843.
- 3-Methyl-2-oxobutanoate + H2O + 5,10-Methylenetetrahydrofolate → 2-Dehydropantoate + 5,6,7,8-Tetrahydrofolate in the cytosol. 3-methyl-2-oxobutanoate hydroxymethyltransferase (EC 2.1.2.11), no gene assigned. Rhea 11824, 11825; KEGG R01226; MetaNetX MNXR101702.
- 2-Dehydropantoate + H+ + Nicotinamide adenine dinucleotide phosphate - reduced → Nicotinamide adenine dinucleotide phosphate + (R)-Pantoate in the cytosol. 2-dehydropantoate 2-reductase (EC 1.1.1.169), encoded by k141_419_18 or k141_79_171. Rhea 16233, 16234; KEGG R02472; MetaNetX MNXR97779.
- H2O + Nicotinamide adenine dinucleotide → AMP + 2 H+ + NMN in the cytosol. NAD diphosphatase (EC 3.6.1.22, 3.6.1.9), encoded by k141_104_12 or k141_356_29. Rhea 11800, 11801; KEGG R00103; MetaNetX MNXR101861.
- ATP + H+ + NMN → Nicotinamide adenine dinucleotide + Diphosphate in the cytosol. Nicotinamide-nucleotide adenylyltransferase (EC 2.7.7.1, 2.7.7.18), encoded by k141_88_18. Rhea 21360, 21361; KEGG R00137; MetaNetX MNXR95841.
- H2O + NMN → Ammonium + Nicotinate D-ribonucleotide in the cytosol. Nicotinamide-nucleotide amidase (EC 3.5.1.42), encoded by k141_565_36. Rhea 12400, 12401; KEGG R02322; MetaNetX MNXR101969.
- H2O + NMN → H+ + Nicotinamide + Alpha-D-Ribose 5-phosphate in the cytosol. NMN nucleosidase (EC 3.2.2.14), no gene assigned. MetaNetX MNXR101971.
- H2O + Nicotinamide → Nicotinate + Ammonium in the cytosol. Nicotinamidase (EC 3.5.1.19), encoded by k141_102_34. Rhea 14545, 14546; KEGG R01268; MetaNetX MNXR101977.
- ATP + H2O + Nicotinate + 5-Phospho-alpha-D-ribose 1-diphosphate → ADP + Nicotinate D-ribonucleotide + Phosphate + Diphosphate in the cytosol. Nicotinic acid mononucleotide pyrophosphorylase (EC 6.3.4.21), encoded by k141_163_6. Rhea 36163, 36164; KEGG R01724; MetaNetX MNXR101909.
- ATP + Nicotinamide adenine dinucleotide → ADP + H+ + Nicotinamide adenine dinucleotide phosphate in the cytosol. NAD kinase (EC 2.7.1.23), encoded by k141_79_114. Rhea 18629, 18630; KEGG R00104; MetaNetX MNXR101882.
- H2O + Nicotinamide adenine dinucleotide → ADPribose + H+ + Nicotinamide in the cytosol. NAD nucleosidase (EC 3.2.2.5, 3.2.2.6, 3.5.1.-), no gene assigned. Rhea 16301, 16302; KEGG R00102; MetaNetX MNXR101888.
- ATP + Deamino-NAD+ + Ammonium → AMP + H+ + Nicotinamide adenine dinucleotide + Diphosphate in the cytosol. NAD synthase (nh3) (EC 6.3.1.5, 6.3.5.1), encoded by k141_102_19 or k141_622_18. Rhea 21188, 21189; KEGG R00189; MetaNetX MNXR101897.
- ATP + Pyridoxamine → ADP + H+ + Pyridoxamine 5'-phosphate in the cytosol. Pyridoxamine kinase (EC 2.7.1.35), encoded by k141_445_24. Rhea 25104, 25105; KEGG R02493; MetaNetX MNXR103357.
- ATP + H+ + L-Serine ⇌ Diphosphate + L-seryl-AMP in the cytosol. (L-seryl)adenylate synthase, encoded by k141_182_31. Rhea 28570, 28571; MetaNetX MNXR104332.
- S-Adenosyl-L-methionine + Nicotinamide adenine dinucleotide phosphate - reduced + L-Tyrosine → P-Cresol + 5'-Deoxyadenosine + Dehydroglycine + H+ + L-Methionine + Nicotinamide adenine dinucleotide phosphate in the cytosol. Tyrosine lyase (EC 4.1.99.19), encoded by k141_437_38. Rhea 26361, 26362; MetaNetX MNXR104993.